Pathway: Biosynthesis of nucleotide sugars - Bartonella sp. JB15
KEGG pathway bart01250
Organism: Bartonella sp. JB15 (Prokaryotes > Bacteria > Alphaproteobacteria > Bartonella)
Derived from the reference map by orthology, which does not show that the pathway is active here.
Class: Pathway map

UDP-MurNAc biosynthesis, Fru-6P => UDP-MurNAc (module M00995, complete in this genome)
Step 1: D-Fructose 6-phosphate => D-Glucosamine 6-phosphate. L-Glutamine + D-Fructose 6-phosphate <=> L-Glutamate + D-Glucosamine 6-phosphate (R00768, EC 2.6.1.16). Catalysed by glutamine---fructose-6-phosphate transaminase (isomerizing): BJB15x_005200.
Step 2: D-Glucosamine 6-phosphate => alpha-D-Glucosamine 1-phosphate. alpha-D-Glucosamine 1-phosphate <=> D-Glucosamine 6-phosphate (R02060, EC 5.4.2.10). Catalysed by phosphoglucosamine mutase: BJB15x_010710.
Step 3: alpha-D-Glucosamine 1-phosphate => N-Acetyl-alpha-D-glucosamine 1-phosphate. Acetyl-CoA + alpha-D-Glucosamine 1-phosphate <=> CoA + N-Acetyl-alpha-D-glucosamine 1-phosphate (R05332, EC 2.3.1.157). Catalysed by bifunctional UDP-N-acetylglucosamine pyrophosphorylase / glucosamine-1-phosphate N-acetyltransferase: BJB15x_005190.
Step 4: N-Acetyl-alpha-D-glucosamine 1-phosphate => UDP-N-acetyl-alpha-D-glucosamine. UTP + N-Acetyl-alpha-D-glucosamine 1-phosphate <=> Diphosphate + UDP-N-acetyl-alpha-D-glucosamine (R00416, EC 2.7.7.23). Catalysed by bifunctional UDP-N-acetylglucosamine pyrophosphorylase / glucosamine-1-phosphate N-acetyltransferase: BJB15x_005190.
Step 5: UDP-N-acetyl-alpha-D-glucosamine => UDP-N-acetyl-3-(1-carboxyvinyl)-D-glucosamine. Phosphoenolpyruvate + UDP-N-acetyl-alpha-D-glucosamine <=> UDP-N-acetyl-3-(1-carboxyvinyl)-D-glucosamine + Orthophosphate (R00660, EC 2.5.1.7). Catalysed by UDP-N-acetylglucosamine 1-carboxyvinyltransferase: BJB15x_010510.
Step 6: UDP-N-acetyl-3-(1-carboxyvinyl)-D-glucosamine => UDP-N-acetylmuramate. UDP-N-acetylmuramate + NAD+ <=> UDP-N-acetyl-3-(1-carboxyvinyl)-D-glucosamine + NADH + H+ (R03191, EC 1.3.1.98). Catalysed by UDP-N-acetylmuramate dehydrogenase: BJB15x_008570. Alternatively: UDP-N-acetylmuramate + NADP+ <=> UDP-N-acetyl-3-(1-carboxyvinyl)-D-glucosamine + NADPH + H+ (R03192, EC 1.3.1.98). Catalysed by UDP-N-acetylmuramate dehydrogenase: BJB15x_008570.

CMP-KDO biosynthesis, ribulose-5P => CMP-KDO (module M00063, partly present)
Step 1: D-Ribulose 5-phosphate => D-Arabinose 5-phosphate. D-Arabinose 5-phosphate <=> D-Ribulose 5-phosphate (R01530, EC 5.3.1.13). Catalysed by arabinose-5-phosphate isomerase: BJB15x_009550.
Step 2: D-Arabinose 5-phosphate => 3-Deoxy-D-manno-octulosonate 8-phosphate. 3-Deoxy-D-manno-octulosonate 8-phosphate + Orthophosphate <=> Phosphoenolpyruvate + D-Arabinose 5-phosphate + H2O (R03254, EC 2.5.1.55). Catalysed by 2-dehydro-3-deoxyphosphooctonate aldolase (KDO 8-P synthase): BJB15x_004330.
Step 3: 3-Deoxy-D-manno-octulosonate 8-phosphate => 3-Deoxy-D-manno-octulosonate. Reaction R03350. No gene is listed for this step.
Step 4: 3-Deoxy-D-manno-octulosonate => CMP-3-deoxy-D-manno-octulosonate. CTP + 3-Deoxy-D-manno-octulosonate <=> Diphosphate + CMP-3-deoxy-D-manno-octulosonate (R03351, EC 2.7.7.38). Catalysed by 3-deoxy-manno-octulosonate cytidylyltransferase (CMP-KDO synthetase): BJB15x_000500.

UDP-Glc biosynthesis, Glc => UDP-Glc (module M00549, partly present)
Step 1: alpha-D-Glucose => alpha-D-Glucose 6-phosphate. Reaction R01786 or R02189. No gene is listed for this step.
Step 2: alpha-D-Glucose 6-phosphate => D-Glucose 1-phosphate. D-Glucose 1-phosphate <=> alpha-D-Glucose 6-phosphate (R00959, EC 5.4.2.2). Catalysed by phosphoglucomutase: BJB15x_010070.
Step 3: D-Glucose 1-phosphate => UDP-glucose. UTP + D-Glucose 1-phosphate <=> Diphosphate + UDP-glucose (R00289, EC 2.7.7.9). Catalysed by UTP--glucose-1-phosphate uridylyltransferase: BJB15x_009560.

Further reactions
UDP-2-acetamido-2-deoxy-alpha-D-ribo-hex-3-uluronate => UDP-2-acetamido-3-amino-2,3-dideoxy-alpha-D-glucuronate. UDP-2-acetamido-2-deoxy-alpha-D-ribo-hex-3-uluronate + L-Glutamate <=> UDP-2-acetamido-3-amino-2,3-dideoxy-alpha-D-glucuronate + 2-Oxoglutarate (R10141, EC 2.6.1.98). Catalysed by UDP-2-acetamido-2-deoxy-ribo-hexuluronate aminotransferase: BJB15x_001580.
N-Acetylmuramate => N-Acetylmuramic acid alpha-1-phosphate. N-Acetylmuramate + ATP <=> N-Acetylmuramic acid alpha-1-phosphate + ADP (R11024, EC 2.7.1.221). Catalysed by N-acetylmuramate 1-kinase: BJB15x_012530.
alpha-D-Glucose 6-phosphate <=> D-Fructose 6-phosphate (R13199, EC 5.3.1.9). Catalysed by glucose-6-phosphate isomerase: BJB15x_001210.
N-Acetyl-D-glucosamine => N-Acetyl-alpha-D-glucosamine 1-phosphate. N-Acetyl-D-glucosamine + ATP <=> N-Acetyl-alpha-D-glucosamine 1-phosphate + ADP (R08968, EC 2.7.1.162, 2.7.1.-). Catalysed by N-acetylmuramate 1-kinase: BJB15x_012530.

Modules complete in this genome
UDP-GlcNAc biosynthesis, prokaryotes, Fru-6P => UDP-GlcNAc (M00909)
UDP-MurNAc biosynthesis, Fru-6P => UDP-MurNAc (M00995)
